One subsystem of bin7.fa_assembly.RAST.mdl (vicru93/Community-scale-metabolic-modelling-in-AD), a genome-scale metabolic model of an organism or community that the file does not name: 11 reactions and 17 genes.
The model file names no subsystems; reactions are grouped by the subsystem or pathway that their identifiers have in BiGG, VMH, KEGG or MetaCyc, so a group may be only a fragment of its pathway.

- H2O + N-Acetyl-D-glucosamine 6-phosphate <-> Acetate + D-Glucosamine phosphate in the cytosol. N-Acetyl-D-glucosamine-6-phosphate amidohydrolase (EC 3.5.1.25), encoded by bin7.fa_assembly.RAST.CDS.1018_mRNA and bin7.fa_assembly.RAST.CDS.1206_mRNA and bin7.fa_assembly.RAST.CDS.1206 and bin7.fa_assembly.RAST.CDS.1018.
- H2O + D-Glucosamine phosphate -> NH3 + D-fructose-6-phosphate in the cytosol. D-glucosamine-6-phosphate aminohydrolase (ketol isomerizing) (EC 3.5.99.6), encoded by bin7.fa_assembly.RAST.CDS.1019_mRNA and bin7.fa_assembly.RAST.CDS.1019.
- D-Glucosamine1-phosphate <-> D-Glucosamine phosphate in the cytosol. D-Glucosamine 1-phosphate 1,6-phosphomutase (EC 5.4.2.10), encoded by bin7.fa_assembly.RAST.CDS.1861_mRNA and bin7.fa_assembly.RAST.CDS.1861.
- H2O + Chitobiose -> 2 N-Acetyl-D-glucosamine in the cytosol. chitobiose N-acetylglucosaminohydrolase (EC 3.2.1.52), encoded by bin7.fa_assembly.RAST.CDS.491_mRNA and bin7.fa_assembly.RAST.CDS.491.
- Acetyl-CoA + D-Glucosamine1-phosphate -> CoA + H+ + N-Acetyl-D-glucosamine1-phosphate in the cytosol. Acetyl-CoA:D-glucosamine-1-phosphate N-acetyltransferase (EC 2.3.1.157), encoded by bin7.fa_assembly.RAST.CDS.136.
- UTP + N-Acetyl-D-glucosamine1-phosphate -> PPi + UDP-N-acetylglucosamine in the cytosol. UTP:N-acetyl-alpha-D-glucosamine-1-phosphate uridylyltransferase (EC 2.7.7.23), encoded by bin7.fa_assembly.RAST.CDS.136.
- UDP-N-acetylglucosamine + Phosphoenolpyruvate -> Phosphate + UDP-N-acetylglucosamine enolpyruvate in the cytosol. Phosphoenolpyruvate:UDP-N-acetyl-D-glucosamine 1-carboxyvinyl-transferase (EC 2.5.1.7), encoded by bin7.fa_assembly.RAST.CDS.1961 and bin7.fa_assembly.RAST.CDS.1961_mRNA and bin7.fa_assembly.RAST.CDS.702_mRNA and bin7.fa_assembly.RAST.CDS.702.
- NADPH + H+ + UDP-N-acetylglucosamine enolpyruvate -> NADP + UDP-MurNAc in the cytosol. UDP-N-acetylmuramate:NADP+ oxidoreductase (EC 1.3.1.98, 1.1.1.158), no gene assigned.
- UDP-N-acetylglucosamine -> UDP-N-acetyl-D-galactosamine in the cytosol. UDP-N-acetyl-D-glucosamine 4-epimerase (EC 5.1.3.7, 5.1.3.2), no gene assigned.
- UDP-N-acetylglucosamine -> UDP-N-acetyl-D-mannosamine in the cytosol. UDP-N-acetyl-D-glucosamine 2-epimerase (EC 5.1.3.14), no gene assigned.
- H2O + 2 NAD + UDP-N-acetyl-D-mannosamine <-> 2 NADH + 3 H+ + UDP-N-acetyl-D-mannosaminouronate in the cytosol. UDP-N-acetyl-D-mannosamine:NAD+ 1-oxidoreductase (EC 1.1.1.-, 1.1.1.336), encoded by (bin7.fa_assembly.RAST.CDS.216_mRNA and bin7.fa_assembly.RAST.CDS.216) or bin7.fa_assembly.RAST.CDS.216.

Genes: bin7.fa_assembly.RAST.CDS.1018_mRNA, bin7.fa_assembly.RAST.CDS.1206_mRNA, bin7.fa_assembly.RAST.CDS.1206, bin7.fa_assembly.RAST.CDS.1018, bin7.fa_assembly.RAST.CDS.216_mRNA, bin7.fa_assembly.RAST.CDS.216, bin7.fa_assembly.RAST.CDS.1019_mRNA, bin7.fa_assembly.RAST.CDS.1019, bin7.fa_assembly.RAST.CDS.1961, bin7.fa_assembly.RAST.CDS.1961_mRNA, bin7.fa_assembly.RAST.CDS.702_mRNA, bin7.fa_assembly.RAST.CDS.702, bin7.fa_assembly.RAST.CDS.491_mRNA, bin7.fa_assembly.RAST.CDS.491, bin7.fa_assembly.RAST.CDS.136, bin7.fa_assembly.RAST.CDS.1861_mRNA, bin7.fa_assembly.RAST.CDS.1861

Subsystem: Amino sugar and nucleotide sugar metabolism